Reactions with no subsystem in Chlamydophila felis (strain Fe/C-56) (part 1 of 3)
Subsystem of Path2Models BMID000000140847, a genome-scale metabolic model of Chlamydophila felis (strain Fe/C-56). It holds 375 reactions and 159 genes.

- H(+) + 3-methyl-2-oxobutanoate + Enzyme N6-(lipoyl)lysine ⇌ CO(2) + [Dihydrolipoyllysine-residue (2-methylpropanoyl)transferase] S-(2-methylpropanoyl)dihydrolipoyllysine in the intracellular. 3-methyl-2-oxobutanoate:[dihydrolipoyllysine-residue (2-methylpropanoyl)transferase] lipoyllysine 2-oxidoreductase (decarboxylating, acceptor-2-methylpropanoylating) (EC 1.2.4.4), encoded by CF0679.
- H(+) + (S)-3-methyl-2-oxovalerate + Enzyme N6-(lipoyl)lysine ⇌ CO(2) + [Dihydrolipoyllysine-residue (2-methylpropanoyl)transferase] S-(2-methylbutanoyl)dihydrolipoyllysine in the intracellular. (S)-3-Methyl-2-oxopentanoate:[dihydrolipoyllysine-residue (2-methylpropanoyl)transferase] lipoyllysine 2-oxidoreductase (decarboxylating, acceptor-2-methylpropanoylating) (EC 1.2.4.4), encoded by CF0679.
- H(+) + 4-methyl-2-oxopentanoate + Enzyme N6-(lipoyl)lysine ⇌ CO(2) + [Dihydrolipoyllysine-residue (2-methylpropanoyl)transferase] S-(3-methylbutanoyl)dihydrolipoyllysine in the intracellular. 4-methyl-2-oxopentanoate:[dihydrolipoyllysine-residue (2-methylpropanoyl)transferase] lipoyllysine 2-oxidoreductase (decarboxylating, acceptor-2-methylpropanoylating) (EC 1.2.4.4), encoded by CF0679.
- CoA + pyruvate + NAD(+) ⇌ NADH(2-) + CO(2) + acetyl-CoA(4-) in the intracellular. pyruvate:NAD+ 2-oxidoreductase (CoA-acetylating) (EC 1.2.1.-, 1.2.1.51, 1.2.4.1, 1.8.1.4, 2.3.1.12), encoded by CF0081 or CF0529 or CF0530 or CF0531 or MetaCyc_GJCG_553_MONOMER or MetaCyc_GJCG_554_MONOMER.
- acetyl-CoA(4-) + Carboxybiotin-carboxyl-carrier protein ⇌ malonyl-CoA(5-) + Holo-[carboxylase] in the intracellular. Acetyl-CoA:carbon-dioxide ligase (ADP-forming) (EC 6.4.1.2), encoded by CF0454 or CF0455 or CF0628 or CF0660.
- ATP + bicarbonate + Holo-[carboxylase] ⇌ Carboxybiotin-carboxyl-carrier protein + ADP + phosphate in the intracellular. biotin-carboxyl-carrier-protein:carbon-dioxide ligase (ADP-forming) (EC 6.3.4.14), encoded by CF0454 or CF0455 or CF0628 or CF0660.
- CoA + acetoacetyl-CoA ⇌ 2 acetyl-CoA(4-) in the intracellular. MNXR61851_i (EC 2.3.1.9), no gene assigned.
- H(+) + ADP + phosphate + malonyl-CoA ⇌ acetyl-CoA(4-) + ATP + bicarbonate in the intracellular. MNXR61852_i (EC 6.4.1.2), encoded by MetaCyc_GJCG_474_MONOMER or MetaCyc_GJCG_475_MONOMER or MetaCyc_GJCG_653_MONOMER or MetaCyc_GJCG_686_MONOMER.
- 2 H(+) + carbamoyl phosphate(2-) + 2 ADP + phosphate ⇌ NH4(+) + 2 ATP + bicarbonate in the intracellular. R07641 (EC 6.3.4.16, 6.3.5.5), no gene assigned.
- oxaloacetate + phosphate ⇌ bicarbonate + phosphoenolpyruvate in the intracellular. MNXR6776_i (EC 4.1.1.31), no gene assigned.
- H(+) + a carboxylated-biotinylated [BCCP dimer] + ADP + phosphate ⇌ ATP + bicarbonate + a biotinylated [BCCP dimer] in the intracellular. MNXR20175_i (EC 6.3.4.14), no gene assigned.
- 2 a biotinylated [BCCP monomer] ⇌ a biotinylated [BCCP dimer] in the intracellular. MNXR22800_i, no gene assigned.
- a biotinylated [BCCP dimer] + malonyl-CoA ⇌ a carboxylated-biotinylated [BCCP dimer] + acetyl-CoA(4-) in the intracellular. MNXR63875_i (EC 6.4.1.2), encoded by MetaCyc_GJCG_474_MONOMER or MetaCyc_GJCG_475_MONOMER or MetaCyc_GJCG_653_MONOMER or MetaCyc_GJCG_686_MONOMER.
- CoA + a [pyruvate dehydrogenase E2 protein] N6-S-acetyldihydrolipoyl-L-lysine ⇌ a [pyruvate dehydrogenase E2 protein] N6-dihydrolipoyl-L-lysine + acetyl-CoA(4-) in the intracellular. MNXR24111_i (EC 2.3.1.12), encoded by MetaCyc_GJCG_553_MONOMER or MetaCyc_GJCG_554_MONOMER.
- H(+) + NADH(2-) + a [pyruvate dehydrogenase E2 protein] N6-lipoyl-L-lysine ⇌ a [pyruvate dehydrogenase E2 protein] N6-dihydrolipoyl-L-lysine + NAD(+) in the intracellular. MNXR24110_i (EC 1.8.1.4), encoded by MetaCyc_GJCG_553_MONOMER or MetaCyc_GJCG_554_MONOMER or MetaCyc_GJCG_83_MONOMER.
- CoA + 2-oxoglutarate + NAD(+) ⇌ NADH(2-) + CO(2) + succinyl-CoA(5-) in the intracellular. 2-Oxoglutarate dehydrogenase complex (EC 1.2.1.52, 1.2.4.2, 1.8.1.4, 2.3.1.61), encoded by CF0081 or CF0586 or CF0587 or CF0789.
- 2 H(+) + 2-oxoglutarate + Enzyme N6-(lipoyl)lysine ⇌ CO(2) + [Dihydrolipoyllysine-residue succinyltransferase] S-succinyldihydrolipoyllysine in the intracellular. 2-oxoglutarate:[dihydrolipoyllysine-residue succinyltransferase]-lipoyllysine 2-oxidoreductase (decarboxylating, acceptor-succinylating) (EC 1.2.4.2), encoded by CF0081 or CF0586 or CF0587 or CF0789.
- H(+) + a 2(R)-hydroperoxy fatty acid ⇌ CO(2) + H2O + fatty aldehyde in the intracellular. MNXR63219_i, no gene assigned.
- CO(2) + phosphoenolpyruvate + IDP ⇌ ITP(3-) + oxaloacetate in the intracellular. MNXR62608_i (EC 4.1.1.32), encoded by MetaCyc_GJCG_101_MONOMER.
- 2 H(+) + 2-Methyl-4-amino-5-hydroxymethylpyrimidine diphosphate + (R,Z)- 2-(2-carboxy-4-methylthiazol-5(2H)-ylidene)ethyl phosphate ⇌ diphosphate(3-) + CO(2) + thiamine(1+) monophosphate(2-) in the intracellular. MNXR62641_i (EC 2.5.1.3), encoded by MetaCyc_GJCG_831_MONOMER.
- 2 H(+) + 2-Methyl-4-amino-5-hydroxymethylpyrimidine diphosphate + 2-(2-carboxy-4-methylthiazol-5-yl)ethyl phosphate ⇌ diphosphate(3-) + CO(2) + thiamine(1+) monophosphate(2-) in the intracellular. MNXR62640_i (EC 2.5.1.3), encoded by MetaCyc_GJCG_831_MONOMER.
- H(+) + formate ⇌ CO(2) + H2 in the intracellular. R09094, no gene assigned.
- H(+) + a pimelyl-[acp] + L-alanine zwitterion ⇌ 8-amino-7-oxononanoic acid zwitterion + CO(2) + holo-[acyl-carrier protein] in the intracellular. MNXR37414_i (EC 2.3.1.47), encoded by MetaCyc_GJCG_309_MONOMER or MetaCyc_GJCG_178_MONOMER.
- intracellular S0 + holo-[acyl-carrier protein] ⇌ a perthiol + intracellular S0 in the intracellular. MNXR37479_i, no gene assigned.
- a DsrEFH complex + a perthiol ⇌ [DsrEFH complex] persulfide + holo-[acyl-carrier protein] in the intracellular. MNXR37480_i, no gene assigned.
- a DsrEFH complex + [DsrC] persulfide ⇌ [DsrEFH complex] persulfide + a DsrC sulfur carrier protein in the intracellular. MNXR21810_i, no gene assigned.
- 3 H2O + [DsrC] persulfide ⇌ HSO(3)(-) + a DsrC sulfur carrier protein in the intracellular. MNXR21790_i (EC 1.8.99.1), encoded by MetaCyc_GJCG_842_MONOMER.
- a DsrC protein with an intramolecular disulfide bond ⇌ a DsrC sulfur carrier protein in the intracellular. MNXR21792_i, no gene assigned.
- H(+) + HSO(3)(-) ⇌ HSO(3)(-) in the intracellular. MNXR23192_i, no gene assigned.
- 2 H(+) + AMP + HSO(3)(-) + an oxidized electron acceptor ⇌ AH2 + adenosine 5'-phosphosulfate in the intracellular. AMP,sulfite:acceptor oxidoreductase (adenosine-5'-phosphosulfate-forming) (EC 1.8.99.2), no gene assigned.
- AH2 + fumarate(2-) ⇌ succinate(2-) + an oxidized electron acceptor in the intracellular. succinate:acceptor oxidoreductase (EC 1.3.99.1), encoded by CF0044 or CF0045 or CF0046 or MetaCyc_GJCG_48_MONOMER.
- 2 H(+) + 2-iminoacetate + 5'-deoxyadenosine + L-methionine zwitterion + 4-methylphenol + an oxidized electron acceptor ⇌ S-adenosyl-L-methionine + AH2 + L-tyrosine zwitterion in the intracellular. MNXR57578_i (EC 4.1.99.19), no gene assigned.
- H(+) + S-adenosyl-L-homocysteine + menaquinol-8 ⇌ S-adenosyl-L-methionine + 2-demethylmenaquinol-8 in the intracellular. MNXR710_i (EC 2.1.1.163), encoded by MetaCyc_GJCG_805_MONOMER.
- S-adenosyl-L-homocysteine + malonyl-CoA methyl ester ⇌ S-adenosyl-L-methionine + malonyl-CoA in the intracellular. MNXR62389_i (EC 2.1.1.197), no gene assigned.
- H(+) + holo-[acyl-carrier protein] + malonyl-CoA ⇌ CoA + a malonyl-[acp] in the intracellular. MNXR62017_i (EC 2.3.1.39), encoded by MetaCyc_GJCG_546_MONOMER.
- a 3-oxo-glutaryl-[acp] methyl ester + CoA + CO(2) ⇌ a malonyl-[acp] + malonyl-CoA methyl ester in the intracellular. MNXR62388_i (EC 2.3.1.180), no gene assigned.
- CO(2) + a 3-oxo-myristoyl-[acp] + holo-[acyl-carrier protein] ⇌ a dodecanoyl-[acp] + a malonyl-[acp] in the intracellular. MNXR37884_i (EC 2.3.1.41), encoded by MetaCyc_GJCG_171_MONOMER or MetaCyc_GJCG_547_MONOMER.
- CO(2) + a 3-oxo-octanoyl-[acp] + holo-[acyl-carrier protein] ⇌ a malonyl-[acp] + a hexanoyl-[acp] in the intracellular. MNXR37881_i (EC 2.3.1.41), encoded by MetaCyc_GJCG_171_MONOMER or MetaCyc_GJCG_547_MONOMER.
- CoA + CO(2) + a 3-oxo-behenoyl-[acp] ⇌ icosanoyl-CoA(4-) + a malonyl-[acp] in the intracellular. MNXR24531_i (EC 2.3.1.41), encoded by MetaCyc_GJCG_171_MONOMER or MetaCyc_GJCG_547_MONOMER.
- CO(2) + a 3-oxo-decanoyl-[acp] + holo-[acyl-carrier protein] ⇌ an octanoyl-[acp] + a malonyl-[acp] in the intracellular. MNXR37882_i (EC 2.3.1.41), encoded by MetaCyc_GJCG_171_MONOMER or MetaCyc_GJCG_547_MONOMER.
- H(+) + NADPH + a trans oct-2-enoyl-[acp] ⇌ NADP(+) + an octanoyl-[acp] in the intracellular. MNXR23869_i (EC 1.3.1.39), no gene assigned.
- an octanoyl-[acp] + lipoylprotein ⇌ a [lipoyl-carrier protein] N6-octanoyl-L-lysine + holo-[acyl-carrier protein] in the intracellular. MNXR63989_i (EC 2.3.1.181), no gene assigned.
- 2 5'-deoxyadenosine + 2 L-methionine zwitterion + a [lipoyl-carrier protein] N6-lipoyl-L-lysine ⇌ 2 S-adenosyl-L-methionine + a [lipoyl-carrier protein] N6-octanoyl-L-lysine + 2 hydrogen sulfide in the intracellular. MNXR63990_i (EC 2.8.1.8), encoded by MetaCyc_GJCG_82_MONOMER.
- ATP + octanoate + lipoylprotein ⇌ diphosphate(3-) + AMP + a [lipoyl-carrier protein] N6-octanoyl-L-lysine in the intracellular. MNXR63877_i, no gene assigned.
- H(+) + a 1,2-diacylglycerol-3-phosphate + CTP(3-) ⇌ diphosphate(3-) + a CDP-2,3,4-saturated-diacylglycerol in the intracellular. MNXR63932_i (EC 2.7.7.41), encoded by MetaCyc_GJCG_861_MONOMER.
- Dimethylallyl diphosphate + 3-methyl-1-(2,4,6-trihydroxyphenyl)butan-1-one ⇌ H(+) + 4-prenylphlorisovalerophenone + diphosphate(3-) in the intracellular. MNXR63392_i (EC 2.5.1.-), encoded by MetaCyc_GJCG_515_MONOMER.
- diphosphate(3-) + diprenylphlorisovalerophenone ⇌ 4-prenylphlorisovalerophenone + Dimethylallyl diphosphate in the intracellular. MNXR63391_i (EC 2.5.1.-), encoded by MetaCyc_GJCG_515_MONOMER.
- diphosphate(3-) + diprenylphlorisobutyrophenone ⇌ 4-prenylphlorisobutyrophenone + Dimethylallyl diphosphate in the intracellular. MNXR63394_i (EC 2.5.1.-), encoded by MetaCyc_GJCG_515_MONOMER.
- Dimethylallyl diphosphate + polynucleotide ⇌ diphosphate(3-) + a tRNA containing N6-dimethylallyladenosine in the intracellular. MNXR63935_i (EC 2.5.1.75), encoded by MetaCyc_GJCG_166_MONOMER.
- 2'-deoxyribonucleoside triphosphate + DNA ⇌ diphosphate(3-) + DNA in the intracellular. Deoxynucleoside triphosphate:DNA deoxynucleotidyltransferase (EC 2.7.7.31, 2.7.7.49, 2.7.7.7), encoded by MetaCyc_GJCG_649_MONOMER or MetaCyc_GJCG_910_MONOMER or MetaCyc_GJCG_955_MONOMER or MetaCyc_GJCG_523_MONOMER or MetaCyc_GJCG_586_MONOMER or MetaCyc_GJCG_697_MONOMER or MetaCyc_GJCG_966_MONOMER.
- DNA + an alkylated nucleobase ⇌ an alkylated DNA + H2O in the intracellular. MNXR61738_i (EC 3.2.2.21), encoded by MetaCyc_GJCG_794_MONOMER.
- H2O + a RNA-DNA hybrid ⇌ DNA + a nucleoside monophosphate in the intracellular. MNXR61655_i (EC 3.1.26.4), encoded by MetaCyc_GJCG_372_MONOMER or MetaCyc_GJCG_736_MONOMER.
- RNase R degradation substrate RNA: + H2O ⇌ a nucleoside monophosphate + a diribonucleotide: in the intracellular. RXN0-7023, encoded by MetaCyc_GJCG_793_MONOMER.
- a tRNA precursor with a 5' extension and a short 3' extension ⇌ a tRNA precursor with a 5' extension + a nucleoside monophosphate in the intracellular. MNXR38001_i (EC 3.1.13.5), no gene assigned.
- ribonucleoside diphosphate + a tRNA precursor with a 5' extension ⇌ a tRNA precursor with a 5' extension and a short 3' extension + phosphate in the intracellular. MNXR37999_i (EC 2.7.7.56), encoded by MetaCyc_GJCG_263_MONOMER.
- a polycistronic tRNA precursor ⇌ a tRNA precursor with a 5' extension and a short 3' extension + a polycistronic tRNA precursor in the intracellular. MNXR24313_i (EC 3.1.26.12), no gene assigned.
- a tRNA precursor with a 5' extension and a long 3' trailer ⇌ a tRNA precursor with a 5' extension and a short 3' extension + a nucleoside monophosphate in the intracellular. MNXR37998_i (EC 3.1.13.1), encoded by MetaCyc_GJCG_263_MONOMER.
- a tRNA precursor with a 5' extension and a short 3' extension ⇌ a single-stranded RNA + a tRNA precursor with a short 3' extension in the intracellular. MNXR19665_i (EC 3.1.26.5), encoded by MetaCyc_GJCG_186_MONOMER.
- RNase III mRNA processing substrate ⇌ RNase III processing product mRNA + 2 a single-stranded RNA in the intracellular. MNXR19663_i (EC 3.1.26.3), encoded by MetaCyc_GJCG_690_MONOMER.
- a tRNA precursor with a 5' extension ⇌ a single-stranded RNA + an uncharged tRNA in the intracellular. MNXR24308_i (EC 3.1.26.5), encoded by MetaCyc_GJCG_186_MONOMER.
- a tRNA precursor with a short 3' extension ⇌ an uncharged tRNA + a nucleoside monophosphate in the intracellular. MNXR38002_i (EC 3.1.13.5), no gene assigned.
- ribonucleoside diphosphate + an uncharged tRNA ⇌ a tRNA precursor with a short 3' extension + phosphate in the intracellular. MNXR38000_i (EC 2.7.7.56), encoded by MetaCyc_GJCG_263_MONOMER.
- a tRNA precursor with a 5' extension and a long 3' trailer ⇌ a tRNA precursor with a 5' extension + a nucleoside monophosphate in the intracellular. MNXR37944_i (EC 3.1.13.1), encoded by MetaCyc_GJCG_793_MONOMER.
- H2O + single-stranded DNA ⇌ a single-stranded oligodeoxyribonucleotide + a nucleoside monophosphate in the intracellular. MNXR61637_i (EC 3.1.11.6), encoded by MetaCyc_GJCG_722_MONOMER or MetaCyc_GJCG_723_MONOMER.
- a polycistronic tRNA precursor ⇌ a polycistronic tRNA precursor + a tRNA precursor with a 5' extension and a long 3' trailer in the intracellular. MNXR24306_i (EC 3.1.26.12), no gene assigned.
- H2O + DNA ⇌ a 5'-phospho terminated DNA + a 3'-hydroxy terminated DNA in the intracellular. MNXR61647_i (EC 3.1.21.7), encoded by MetaCyc_GJCG_45_MONOMER.
- DNA + NAD(+) + (deoxynucleotides)(m) ⇌ AMP + beta-nicotinamide D-ribonucleotide + (deoxynucleotides)(m) in the intracellular. MNXR61938_i (EC 6.5.1.2), encoded by MetaCyc_GJCG_403_MONOMER.
- diphosphate(3-) + RNA ⇌ RNA + ribonucleoside triphosphate in the intracellular. MNXR14612_i (EC 2.7.7.48, 2.7.7.6), encoded by MetaCyc_GJCG_28_MONOMER or MetaCyc_GJCG_335_MONOMER or MetaCyc_GJCG_336_MONOMER or MetaCyc_GJCG_926_MONOMER.
- RNA + ribonucleoside diphosphate ⇌ RNA + phosphate in the intracellular. MNXR17217_i (EC 2.7.7.56, 2.7.7.8), encoded by MetaCyc_GJCG_263_MONOMER.
- H(+) + ATP + ribonucleoside diphosphate ⇌ ribonucleoside triphosphate + ADP in the intracellular. ATP:nucleoside-diphosphate phosphotransferase (EC 2.7.4.6), encoded by MetaCyc_GJCG_918_MONOMER.
- ATP + messenger RNA ⇌ diphosphate(3-) + messenger RNA in the intracellular. MNXR62071_i (EC 2.7.7.19), encoded by MetaCyc_GJCG_94_MONOMER or MetaCyc_GJCG_231_MONOMER.
- H(+) + 2 phosphate ⇌ diphosphate(3-) + H2O in the intracellular. diphosphate phosphohydrolase (EC 3.6.1.1), encoded by MetaCyc_GJCG_173_MONOMER.
- H(+) + an apo glycine-cleavage complex H protein + lipoate + ATP ⇌ diphosphate(3-) + AMP + a [glycine-cleavage complex H protein] N6-lipoyl-L-lysine in the intracellular. MNXR24114_i (EC 2.7.7.63), encoded by MetaCyc_GJCG_677_MONOMER or MetaCyc_GJCG_917_MONOMER.
- AMP + a [glycine-cleavage complex H protein] N6-lipoyl-L-lysine ⇌ an apo glycine-cleavage complex H protein + lipoyl-AMP(1-) in the intracellular. MNXR62758_i (EC 2.7.7.63), encoded by MetaCyc_GJCG_677_MONOMER or MetaCyc_GJCG_917_MONOMER.
- AMP + a [lipoyl-carrier protein] N6-lipoyl-L-lysine ⇌ lipoyl-AMP(1-) + lipoylprotein in the intracellular. MNXR63595_i (EC 2.7.7.63), encoded by MetaCyc_GJCG_677_MONOMER or MetaCyc_GJCG_917_MONOMER.
- H2O + a [lipoyl-carrier protein] N6-lipoyl-L-lysine ⇌ lipoate + lipoylprotein in the intracellular. MNXR62751_i (EC 3.5.1.-), no gene assigned.
- a [lipoyl-carrier protein] N6-lipoyl-L-lysine + glycine cleavage system lipoyl carrier ⇌ a [glycine-cleavage complex H protein] N6-lipoyl-L-lysine + lipoylprotein in the intracellular. MNXR62752_i (EC 2.3.1.200), no gene assigned.
- H(+) + NADH(2-) + a [glycine-cleavage complex H protein] N6-lipoyl-L-lysine ⇌ a [glycine-cleavage complex H protein] N6-dihydrolipoyl-L-lysine + NAD(+) in the intracellular. MNXR23378_i (EC 1.8.1.4), no gene assigned.
- a [glycine-cleavage complex H protein] N6-aminomethyldihydrolipoyl-L-lysine + (6S)-5,6,7,8-tetrahydrofolate ⇌ a [glycine-cleavage complex H protein] N6-dihydrolipoyl-L-lysine + NH4(+) + (6R)-5,10-methylenetetrahydrofolate in the intracellular. MNXR20390_i (EC 2.1.2.10), no gene assigned.
- H(+) + NH4(+) ⇌ NH4(+) in the intracellular. MNXR24226_i, no gene assigned.
- H(+) + 2-iminoacetate + H2O ⇌ NH4(+) + glyoxylate in the intracellular. MNXR62931_i (EC 1.4.3.19), no gene assigned.
- 4 H(+) + H2O + 4 porphobilinogen(1-) ⇌ 4 H(+) + 4 NH4(+) + hydroxymethylbilane in the intracellular. MNXR37222_i (EC 2.5.1.61), encoded by MetaCyc_GJCG_692_MONOMER.
- H2O + uroporphyrinogen III(8-) ⇌ hydroxymethylbilane in the intracellular. MNXR32575_i (EC 4.2.1.75), encoded by MetaCyc_GJCG_810_MONOMER.
- H(+) + NADH(2-) + lipoamide ⇌ (R)-dihydrolipoamide + NAD(+) in the intracellular. Dihydrolipoamide:NAD+ oxidoreductase (EC 1.8.1.4), encoded by MetaCyc_GJCG_83_MONOMER.
- H(+) + NADH(2-) + an [apo BCAA dehydrogenase E2 protein] N6-lipoyl-L-lysine ⇌ an [apo BCAA dehydrogenase E2 protein] N6-dihydrolipoyl-L-lysine + NAD(+) in the intracellular. MNXR22918_i (EC 1.8.1.4), encoded by MetaCyc_GJCG_83_MONOMER.
- H(+) + NADH(2-) + a [2-oxoglutarate dehydrogenase E2 protein] N6-lipoyl-L-lysine ⇌ a [2-oxoglutarate dehydrogenase E2 protein] N6-dihydrolipoyl-L-lysine + NAD(+) in the intracellular. MNXR22917_i (EC 1.8.1.4), encoded by MetaCyc_GJCG_83_MONOMER.
- H(+) + a [2-oxoglutarate dehydrogenase E2 protein] N6-dihydrolipoyl-L-lysine + succinyl-CoA ⇌ CoA + a [2-oxoglutarate dehydrogenase E2 protein] N6-S-succinyldihydrolipoyl-L-lysine in the intracellular. MNXR63852_i (EC 2.3.1.61), encoded by MetaCyc_GJCG_611_MONOMER.
- 2 H(+) + a [2-oxoglutarate dehydrogenase E2 protein] N6-lipoyl-L-lysine + 2-oxoglutarate ⇌ a [2-oxoglutarate dehydrogenase E2 protein] N6-S-succinyldihydrolipoyl-L-lysine + CO(2) in the intracellular. MNXR19607_i (EC 1.2.4.2), encoded by MetaCyc_GJCG_612_MONOMER.
- H(+) + pyruvate + a [pyruvate dehydrogenase E2 protein] N6-lipoyl-L-lysine ⇌ CO(2) + a [pyruvate dehydrogenase E2 protein] N6-S-acetyldihydrolipoyl-L-lysine in the intracellular. MNXR24112_i (EC 1.2.4.1), encoded by MetaCyc_GJCG_553_MONOMER or MetaCyc_GJCG_554_MONOMER.
- Thiamine diphosphate + a [pyruvate dehydrogenase E2 protein] N6-S-acetyldihydrolipoyl-L-lysine ⇌ a [pyruvate dehydrogenase E2 protein] N6-lipoyl-L-lysine + 2-Hydroxyethyl-ThPP in the intracellular. MNXR62612_i, encoded by MetaCyc_GJCG_553_MONOMER or MetaCyc_GJCG_554_MONOMER.
- D-threo-isocitrate(3-) + NADP(+) ⇌ CO(2) + 2-oxoglutarate + NADPH in the intracellular. MNXR3069_i (EC 1.1.1.42), no gene assigned.
- 2-oxoglutarate + aromatic amino acid ⇌ L-glutamate + an aromatic oxo-acid in the intracellular. MNXR61606_i (EC 2.6.1.57), encoded by MetaCyc_GJCG_1041_MONOMER.
- H2O + pyruvate + L-glutamine residue ⇌ CO(2) + an ubiquinol + acetate in the intracellular. MNXR62394_i (EC 1.2.5.1), encoded by MetaCyc_GJCG_553_MONOMER or MetaCyc_GJCG_554_MONOMER.
- (S)-dihydroorotate + L-glutamine residue ⇌ an ubiquinol + orotate in the intracellular. MNXR63948_i (EC 1.3.5.2, 1.3.99.11), no gene assigned.
- succinate(2-) + L-glutamine residue ⇌ an ubiquinol + fumarate(2-) in the intracellular. MNXR64189_i (EC 1.3.5.1), encoded by MetaCyc_GJCG_47_MONOMER.
- 4 H(+) + 2 H2O + 2 L-glutamine residue ⇌ 4 H(+) + 2 an ubiquinol + dioxygen in the intracellular. MNXR63906_i (EC 1.10.3.-), encoded by MetaCyc_GJCG_356_MONOMER or MetaCyc_GJCG_357_MONOMER.
- 5 H(+) + 2 H2O + 2 L-glutamine residue ⇌ 5 H(+) + 2 an ubiquinol + dioxygen in the intracellular. MNXR62587_i (EC 1.10.3.10, 1.10.3.11), encoded by MetaCyc_GJCG_356_MONOMER or MetaCyc_GJCG_357_MONOMER.
- 2 Fe(2+) + 2 dioxygen ⇌ 2 Fe(3+) + 2 superoxide in the intracellular. MNXR22215_i, no gene assigned.
- H(+) + Fe(2+) + hydrogen peroxide ⇌ Fe(3+) + H2O + hydroxyl in the intracellular. MNXR62621_i, no gene assigned.
- H(+) + 8-oxo-dGTP ⇌ dGTP(3-) + hydroxyl in the intracellular. MNXR62372_i, no gene assigned.
- H(+) + 8-oxo-GTP ⇌ GTP + hydroxyl in the intracellular. MNXR62371_i, no gene assigned.
- H2O + dGTP(3-) + an oxidized flavodoxin ⇌ a reduced flavodoxin + GTP in the intracellular. MNXR24366_i, no gene assigned.
- acyl-[acyl-carrier protein] + 2 a reduced flavodoxin + 3 dioxygen ⇌ a pimelyl-[acp] + an n-alkanal + 2 an oxidized flavodoxin + 3 H2O + H(+) in the intracellular. RXN-13834, no gene assigned.
- 7-oxoheptanoyl-[acyl-carrier-protein]: + an oxidized flavodoxin + H2O ⇌ a pimelyl-[acp] + a reduced flavodoxin + H(+) in the intracellular. RXN-13837, no gene assigned.
- H(+) + a pimelyl-[acp] + methanol ⇌ a pimelyl-[acp] methyl ester + H2O in the intracellular. MNXR21513_i (EC 3.1.1.85), no gene assigned.
- H(+) + an enoylpimelyl-[acp] methyl ester + NADPH ⇌ a pimelyl-[acp] methyl ester + NADP(+) in the intracellular. MNXR21512_i (EC 1.3.1.10), encoded by MetaCyc_GJCG_645_MONOMER.
- H2O + NADP(+) + Tetrachlorohydroquinone ⇌ H(+) + 2,3,5,6-tetrachlorophenol + dioxygen + NADPH in the intracellular. tetrachlorophenol,NADPH:oxygen oxidoreductase (hydroxylating) (EC 1.14.13.50), encoded by MetaCyc_GJCG_405_MONOMER.
- H(+) + 6-(2-azaniumyl-2-carboxylatoethyl)-7,8-dioxo-1,2,3,4,7,8-hexahydroquinoline-2,4-dicarboxylate + 3 dioxygen ⇌ 4,5-dioxo-4,5-dihydro-1H-pyrrolo[2,3-f]quinoline-2,7,9-tricarboxylate + 2 H2O + 2 hydrogen peroxide in the intracellular. MNXR19275_i (EC 1.3.3.11), encoded by MetaCyc_GJCG_18_MONOMER.
- H2O + heptadecane + formate + 2 NADP(+) ⇌ H(+) + octadecanal + dioxygen + 2 NADPH in the intracellular. Octadecanal alkane-lyase (EC 4.1.99.5), no gene assigned.
- H2O + octadecanal ⇌ H(+) + heptadecane + formate in the intracellular. MNXR62898_i (EC 4.1.99.-), no gene assigned.
- H2O + formyl-L-methionyl peptide ⇌ H(+) + formate + methionyl peptide in the intracellular. Formyl-L-methionyl peptide amidohydrolase (EC 3.5.1.88), encoded by MetaCyc_GJCG_718_MONOMER.
- H2O + N-formylkynurenine ⇌ 3 H(+) + L-kynurenine zwitterion + formate in the intracellular. MNXR37029_i (EC 3.5.1.9), no gene assigned.
- H(+) + NADPH + a stearoyl-[acp] ⇌ octadecanal + NADP(+) + holo-[acyl-carrier protein] in the intracellular. MNXR62451_i (EC 1.2.1.80), no gene assigned.
- a 1,2-diacylglycerol-3-phosphate + holo-[acyl-carrier protein] ⇌ 1-acyl-sn-glycerol 3-phosphate + acyl-[acyl-carrier protein] in the intracellular. acyl-ACP:1-acyl-sn-glycerol-3-phosphate 2-O-acyltransferase (EC 2.3.1.51), encoded by MetaCyc_GJCG_213_MONOMER or MetaCyc_GJCG_863_MONOMER.
- sn-glycerol 3-phosphate(2-) + acyl-[acyl-carrier protein] ⇌ 1-acyl-sn-glycerol 3-phosphate + holo-[acyl-carrier protein] in the intracellular. acyl-ACP:sn-glycerol-3-phosphate 1-O-acyltransferase (EC 2.3.1.15), encoded by MetaCyc_GJCG_217_MONOMER.
- H(+) + UDP-2,3-bis(3-hydroxytetradecanoyl)-D-glucosamine(2-) + holo-[acyl-carrier protein] ⇌ UDP-3-O-[(3R)-3-hydroxytetradecanoyl]-D-glucosamine(1-) + an (3R)-3-hydroxymyristoyl-[acp] in the intracellular. MNXR38093_i (EC 2.3.1.191), encoded by MetaCyc_GJCG_551_MONOMER.
- H2O + a trans tetradec-2-enoyl-[acp] ⇌ an (3R)-3-hydroxymyristoyl-[acp] in the intracellular. MNXR23879_i (EC 4.2.1.59), encoded by MetaCyc_GJCG_951_MONOMER.
- UDP-N-acetyl-alpha-D-glucosamine(2-) + an (3R)-3-hydroxymyristoyl-[acp] ⇌ UDP-3-O-[(3R)-3-hydroxytetradecanoyl]-N-acetyl-alpha-D-glucosamine + holo-[acyl-carrier protein] in the intracellular. MNXR38095_i (EC 2.3.1.129), encoded by MetaCyc_GJCG_950_MONOMER.
- CO(2) + a 3-oxo-dodecanoyl-[acp] + holo-[acyl-carrier protein] ⇌ a decanoyl-[acp] + a malonyl-[acp] in the intracellular. MNXR37883_i (EC 2.3.1.41), encoded by MetaCyc_GJCG_171_MONOMER or MetaCyc_GJCG_547_MONOMER.
- H(+) + NADPH + a trans-Δ2-decenoyl-[acp] ⇌ NADP(+) + a decanoyl-[acp] in the intracellular. MNXR23872_i (EC 1.3.1.39), no gene assigned.
- H(+) + a decanoyl-[acp] + malonyl-CoA ⇌ CoA + CO(2) + a 3-oxo-dodecanoyl-[acp] in the intracellular. MNXR63795_i (EC 2.3.1.41), encoded by MetaCyc_GJCG_171_MONOMER or MetaCyc_GJCG_547_MONOMER.
- H(+) + NADPH + a 3-oxo-dodecanoyl-[acp] ⇌ a (R)-3-hydroxydodecanoyl-[acp] + NADP(+) in the intracellular. MNXR23874_i (EC 1.1.1.100), encoded by MetaCyc_GJCG_311_MONOMER.